sucrose degradation II (sucrose synthase) in an organism or community that the file does not name
Subsystem of 2_gapfilling_blastp (AuReMe/MeneVal), a genome-scale metabolic model of an organism or community that the file does not name. It holds 4 reactions and 8 genes.

- β-D-fructofuranose + ATP -> H+ + β-D-fructofuranose 6-phosphate + ADP in the cytosol. ATP:D-fructose 6-phosphotransferase, encoded by (c0503) or (c4021 and c4014) or (c4014) or (c4021).
- D-glucopyranose 6-phosphate <-> β-D-fructofuranose 6-phosphate in the cytosol. Glucose-6-phosphate isomerase, encoded by c4991.
- α-D-glucopyranose 1-phosphate + H+ + UTP <-> UDP-α-D-glucose + diphosphate in the cytosol. UTP--glucose-1-phosphate uridylyltransferase, encoded by (c2567) or (c1700).
- α-D-glucopyranose 1-phosphate <-> D-glucopyranose 6-phosphate in the cytosol. Phosphoglucomutase, encoded by (c0775) or (c3932).

Genes: c0503, c4021, c4014, c2567, c1700, c4991, c0775, c3932